AGORA2 Streptococcus agalactiae GB00911: Vitamin B2 metabolism
Organism: Streptococcus agalactiae GB00911
13 reactions and 15 genes.

reaction | equation | compartment | EC | gene rule | PMID
3,4-Dihydroxy-2-butanone-4-phosphate synthase | D-ribulose 5-phosphate(2-) → 3,4-dihydroxy-2-butanone 4-phosphate + Formate + H+ | cytosol | 4.1.99.12 | 1154947.3.312_6.peg | -
riboflavin synthase | 4-(1-D-Ribitylamino)-5-aminouracil + 3,4-dihydroxy-2-butanone 4-phosphate → 6,7-Dimethyl-8-(1-D-ribityl)lumazine + 2 H2O + phosphate | cytosol | 2.5.1.9 | 1154947.3.311_8.peg | -
riboflavin synthase | 2 6,7-Dimethyl-8-(1-D-ribityl)lumazine → 4-(1-D-Ribitylamino)-5-aminouracil + Riboflavin | cytosol | 2.5.1.9 | 1154947.3.313_10.peg | -
Riboflavin Kinase | ATP + Riboflavin → ADP + FMN + H+ | cytosol | 2.7.1.26 | 1154947.3.1077_19_17.peg | -
FMN Adenylyltransferase | ATP + FMN + H+ → FAD + Diphosphate | cytosol | 2.7.7.2 | 1154947.3.1077_19_17.peg | -
FMN reductase | FMN + H+ + NADH → Reduced FMN + NAD+ | cytosol | 1.5.1.29 | WP_000673647.1 or QOR44_RS05405 | -
diaminohydroxyphosphoribosylaminopryrimidine deaminase (25drapp) | 2,5-Diamino-6-(ribosylamino)-4-(3H)-pyrimidinone 5-phosphate + H2O + H+ → 5-Amino-6-(5-phosphoribosylamino)uracil + Ammonium | cytosol | 3.5.4.26 | 1154947.3.314_2_5.peg | -
5-amino-6-(5-phosphoribosylamino)uracil reductase | 5-Amino-6-(5-phosphoribosylamino)uracil + H+ + NADPH → 5-Amino-6-(5-phosphoribitylamino)uracil + NADP+ | cytosol | 1.1.1.193 | 1154947.3.314_2_5.peg | -
pyrimidine phosphatase | 5-Amino-6-(5-phosphoribitylamino)uracil + H2O → 4-(1-D-Ribitylamino)-5-aminouracil + phosphate | cytosol | 3.1.3.- | - | -
GTP cyclohydrolase II | GTP + 3 H2O → 2,5-Diamino-6-hydroxy-4-(5-phosphoribosylamino)-pyrimidine + Formate + 2 H+ + Diphosphate | cytosol | 3.5.4.25 | 1154947.3.312_6.peg | -
diaminohydroxyphosphoribosylaminopyrimidine deaminase | 2,5-Diamino-6-hydroxy-4-(5-phosphoribosylamino)-pyrimidine + H2O + H+ → 5-Amino-6-(5-phosphoribosylamino)uracil + Ammonium | cytosol | 3.5.4.26 | SAG0356_RS118875 and SAG0356_RS118875 | -
GTP diphosphokinase | ATP + GTP → AMP + Guanosine 3-diphosphate 5-triphosphate + H+ | cytosol | 2.7.6.5 | SAG0356_RS112650 or (WP_000061343.1 or QOR44_RS09180 or WP_000449640.1 or SAG0356_RS115520 or SAG0356_RS120085) | -
5-Nucleotidase (dTMP) | H2O + NMN → phosphate + N-Ribosylnicotinamide | cytosol | 3.1.3.35, 3.1.3.5, 3.1.3.89 | SAG0356_RS119995 | -

Genes: 1154947.3.314_2_5.peg, 1154947.3.312_6.peg, SAG0356_RS118875, 1154947.3.1077_19_17.peg, WP_000673647.1, QOR44_RS05405, SAG0356_RS112650, WP_000061343.1, QOR44_RS09180, WP_000449640.1, SAG0356_RS115520, SAG0356_RS120085, SAG0356_RS119995, 1154947.3.311_8.peg, 1154947.3.313_10.peg